One subsystem of GCF_001421965 (apachecolab/GEM-Generation-Pipeline), a genome-scale metabolic model of an organism or community that the file does not name: 17 reactions and 13 genes.
The model file names no subsystems; reactions are grouped by the subsystem or pathway that their identifiers have in BiGG, VMH, KEGG or MetaCyc, so a group may be only a fragment of its pathway.

1. Phosphoribosylpyrophosphate synthetase, EC 2.7.6.1
   ATP + Alpha-D-Ribose 5-phosphate <-> AMP + H+ + 5-Phospho-alpha-D-ribose 1-diphosphate  (cytosol)
   Genes: WP_055999154.1

2. ATP phosphoribosyltransferase, EC 2.4.2.17
   ATP + 5-Phospho-alpha-D-ribose 1-diphosphate -> Diphosphate + 1-(5-Phosphoribosyl)-ATP  (cytosol)
   Genes: WP_055998696.1 or WP_056002124.1

3. Phosphoribosyl-ATP pyrophosphatase, EC 3.6.1.31
   H2O + 1-(5-Phosphoribosyl)-ATP -> H+ + Diphosphate + 1-(5-Phosphoribosyl)-AMP  (cytosol)
   Genes: WP_055999477.1 or WP_056001776.1

4. Phosphoribosyl-AMP cyclohydrolase, EC 3.5.4.19
   H2O + 1-(5-Phosphoribosyl)-AMP -> 1-(5-Phosphoribosyl)-5-[(5-phosphoribosylamino)methylideneamino]imidazole-4-carboxamide  (cytosol)
   Genes: WP_055999477.1 or WP_056001776.1

5. 1-(5-phosphoribosyl)-5-[(5-phosphoribosylamino)methylideneamino)imidazole-4-carboxamide isomerase, EC 5.3.1.16
   1-(5-Phosphoribosyl)-5-[(5-phosphoribosylamino)methylideneamino]imidazole-4-carboxamide <-> 5-[(5-phospho-1-deoxyribulos-1-ylamino)methylideneamino]-1-(5-phosphoribosyl)imidazole-4-carboxamide  (cytosol)
   Genes: WP_056003128.1

6. Imidazole-glycerol-3-phosphate synthase, EC 2.4.2.-, 4.1.3.-
   L-Glutamine + 5-[(5-phospho-1-deoxyribulos-1-ylamino)methylideneamino]-1-(5-phosphoribosyl)imidazole-4-carboxamide -> 5-Amino-1-(5-Phospho-D-ribosyl)imidazole-4-carboxamide + D-erythro-1-(Imidazol-4-yl)glycerol 3-phosphate + L-Glutamate + H+  (cytosol)
   Genes: WP_056003125.1 or WP_056003131.1 or (WP_056003125.1 and WP_056003131.1)

7. Imidazoleglycerol-phosphate dehydratase, EC 4.2.1.19
   D-erythro-1-(Imidazol-4-yl)glycerol 3-phosphate -> H2O + 3-(Imidazol-4-yl)-2-oxopropyl phosphate  (cytosol)
   Genes: WP_056003594.1

8. Histidinol-phosphate transaminase, EC 2.6.1.9
   L-Glutamate + 3-(Imidazol-4-yl)-2-oxopropyl phosphate -> 2-Oxoglutarate + L-Histidinol phosphate  (cytosol)
   Genes: WP_056000946.1

9. Histidinol-phosphatase, EC 3.1.3.15
   H2O + L-Histidinol phosphate -> L-Histidinol + Phosphate  (cytosol)

10. Histidinol dehydrogenase, cytosol, EC 1.1.1.23
   H2O + L-Histidinol + 2 Nicotinamide adenine dinucleotide -> 3 H+ + L-Histidine + 2 Nicotinamide adenine dinucleotide - reduced  (cytosol)
   Genes: WP_056002121.1

11. Histidase r, EC 4.3.1.3
   L-Histidine -> Ammonium + Urocanate  (cytosol)

12. Urocanase, EC 4.2.1.49
   H2O + Urocanate -> 4-Imidazolone-5-propanoate  (cytosol)

13. Imidazolonepropionase, EC 3.5.2.7
   4-Imidazolone-5-propanoate + H2O -> N-Formimidoyl-L-glutamate  (cytosol)
   Genes: WP_082449942.1

14. Formimidoylglutamase, EC 3.5.3.8
   N-Formimidoyl-L-glutamate + H2O -> Formamide + L-Glutamate  (cytosol)

15. N formimino L glutamate inimohydrolase
   N-Formimidoyl-L-glutamate + H2O + H+ -> N-Formyl-L-glutamate + Ammonium  (cytosol)

16. N Formyl L glutamate amidohydrolase
   N-Formyl-L-glutamate + H2O -> Formate + L-Glutamate + H+  (cytosol)
   Genes: WP_056003173.1

17. Histidinol dehydrogenase, EC 1.1.1.23
   H2O + L-Histidinol + 2 Nicotinamide adenine dinucleotide -> 3 H+ + L-Histidine + 2 Nicotinamide adenine dinucleotide - reduced  (cytosol)
   Genes: WP_056002121.1

Subsystem: Histidine metabolism